One subsystem of pso_input (HerbertYao/algal-pcFBA), a genome-scale metabolic model of Chlamydomonas reinhardtii: 23 reactions and 15 genes.

reaction | equation | compartment | EC | gene rule | PMID
UDP-galactose:hydroxyproline 1,4-alpha-D-galactosyltransferase | trans-4-Hydroxy-L-proline (protein-linked) [Golgi Apparatus] + UDP-galactose [Golgi Apparatus] + 4.2735 enzyme_A4GALT → Hyp(4-a1)Gal [Golgi Apparatus] + UDP [Golgi Apparatus] + 4.2735 enzyme_A4GALT_rev | several | - | Cre16.g666334.t1.1 or Cre16.g666334.t2.1 or Cre16.g666334.t3.1 | -
UDP-arabinose:hydroxyproline 1,4-beta-L-arabinosyltransferase | trans-4-Hydroxy-L-proline (protein-linked) + UDP-L-arabinose → Hyp(4-b1)Ara + UDP | Golgi Apparatus | - | - | -
UDP-galactose:O-glycan 1,2-alpha-D-galactosyltransferase (4hproaragal) | Hyp(4-b1)Ara [Golgi Apparatus] + UDP-galactose [Golgi Apparatus] + 4.2735 enzyme_A2GALT1 → Hyp(4-b1)Ara(2-a1)Gal [Golgi Apparatus] + UDP [Golgi Apparatus] + 4.2735 enzyme_A2GALT1_rev | several | - | Cre16.g666334.t1.1 or Cre16.g666334.t2.1 or Cre16.g666334.t3.1 | -
UDP-arabinose:O-glycan 1,2-beta-L-arabinosyltransferase (4hproaraara) | Hyp(4-b1)Ara + UDP-L-arabinose → Hyp(4-b1)Ara(2-b1)Ara + UDP | Golgi Apparatus | - | - | -
UDP-galactose:O-glycan 1,2-alpha-D-galactosyltransferase (4hproaraaragal) | Hyp(4-b1)Ara(2-b1)Ara [Golgi Apparatus] + UDP-galactose [Golgi Apparatus] + 4.2735 enzyme_A2GALT2 → Hyp(4-b1)Ara(2-b1)Ara(2-a1)Gal [Golgi Apparatus] + UDP [Golgi Apparatus] + 4.2735 enzyme_A2GALT2_rev | several | - | Cre16.g666334.t1.1 or Cre16.g666334.t2.1 or Cre16.g666334.t3.1 | -
UDP-galactose:O-glycan 1,3-alpha-D-galactosyltransferase (4hproara(aragal)gal) | Hyp(4-b1)Ara(2-b1)Ara(2-a1)Gal [Golgi Apparatus] + UDP-galactose [Golgi Apparatus] + 4.2735 enzyme_A3GALT1 → Hyp(4-b1)Ara[(2-b1)Ara(2-a1)Gal](3-a1)Gal [Golgi Apparatus] + UDP [Golgi Apparatus] + 4.2735 enzyme_A3GALT1_rev | several | - | Cre16.g666334.t1.1 or Cre16.g666334.t2.1 or Cre16.g666334.t3.1 | -
UDP-arabinose:O-glycan 1,2-beta-L-arabinosyltransferase (4hproara(aragalara)gal) | Hyp(4-b1)Ara[(2-b1)Ara(2-a1)Gal](3-a1)Gal + UDP-L-arabinose → Hyp(4-b1)Ara[(2-b1)Ara(2-a1)Gal(2-b1)Ara](3-a1)Gal + UDP | Golgi Apparatus | - | - | -
UDP-arabinose:O-glycan 1,2-beta-L-arabinosyltransferase (4hproara(aragal)galara) | Hyp(4-b1)Ara[(2-b1)Ara(2-a1)Gal](3-a1)Gal + UDP-L-arabinose → Hyp(4-b1)Ara[(2-b1)Ara(2-a1)Gal](3-a1)Gal(2-b1)Ara + UDP | Golgi Apparatus | - | - | -
UDP-galactose:O-glycan 1,3-alpha-D-galactosyltransferase (4hproaraara(gal)gal) | Hyp(4-b1)Ara(2-b1)Ara(2-a1)Gal [Golgi Apparatus] + UDP-galactose [Golgi Apparatus] + 4.2735 enzyme_A3GALT3 → Hyp(4-b1)Ara(2-b1)Ara[(2-a1)Gal](3-a1)Gal [Golgi Apparatus] + UDP [Golgi Apparatus] + 4.2735 enzyme_A3GALT3_rev | several | - | Cre16.g666334.t1.1 or Cre16.g666334.t2.1 or Cre16.g666334.t3.1 | -
S-Adenosyl-L-methionine:O-galactoglycan 6-methyltransferase (4hproaraara(gal)megal) | Hyp(4-b1)Ara(2-b1)Ara[(2-a1)Gal](3-a1)Gal + S-Adenosyl-L-methionine → Hyp(4-b1)Ara(2-b1)Ara[(2-a1)Gal](3-a1)MeGal + S-Adenosyl-L-homocysteine + H+ | Golgi Apparatus | - | - | -
UDP-arabinose:O-glycan 1,5-beta-L-arabinosyltransferase (4hproaraaragalara) | Hyp(4-b1)Ara(2-b1)Ara(2-a1)Gal + UDP-L-arabinose → Hyp(4-b1)Ara(2-b1)Ara(2-a1)Gal(5-b1)Ara + UDP | Golgi Apparatus | - | - | -
UDP-galactose:O-glycan 1,3-alpha-D-galactosyltransferase (4hproara(aragalara)gal) | Hyp(4-b1)Ara(2-b1)Ara(2-a1)Gal(5-b1)Ara [Golgi Apparatus] + UDP-galactose [Golgi Apparatus] + 4.2735 enzyme_A3GALT2 → Hyp(4-b1)Ara[(2-b1)Ara(2-a1)Gal(2-b1)Ara](3-a1)Gal [Golgi Apparatus] + UDP [Golgi Apparatus] + 4.2735 enzyme_A3GALT2_rev | several | - | Cre16.g666334.t1.1 or Cre16.g666334.t2.1 or Cre16.g666334.t3.1 | -
S-Adenosyl-L-methionine:O-arabinoglycan 3-methyltransferase (4hproaraaragalmeara) | Hyp(4-b1)Ara(2-b1)Ara(2-a1)Gal(5-b1)Ara + S-Adenosyl-L-methionine → Hyp(4-b1)Ara(2-b1)Ara(2-a1)Gal(5-b1)MeAra + S-Adenosyl-L-homocysteine + H+ | Golgi Apparatus | - | - | -
S-Adenosyl-L-methionine:O-galactoglycan 6-methyltransferase (4hproaraaramegal) | Hyp(4-b1)Ara(2-b1)Ara(2-a1)Gal + S-Adenosyl-L-methionine → Hyp(4-b1)Ara(2-b1)Ara(2-a1)MeGal + S-Adenosyl-L-homocysteine + H+ | Golgi Apparatus | - | - | -
UDP-galactose:O-glycan 1,3-alpha-D-galactosyltransferase (4hproara(ara)gal) | Hyp(4-b1)Ara(2-b1)Ara [Golgi Apparatus] + UDP-galactose [Golgi Apparatus] + 4.2735 enzyme_A3GALT4 → Hyp(4-b1)Ara[(2-b1)Ara](3-a1)Gal [Golgi Apparatus] + UDP [Golgi Apparatus] + 4.2735 enzyme_A3GALT4_rev | several | - | Cre16.g666334.t1.1 or Cre16.g666334.t2.1 or Cre16.g666334.t3.1 | -
UDP-galactose:O-glycan 1,2-alpha-D-galactosyltransferase (4hproara(aragal)gal) | Hyp(4-b1)Ara[(2-b1)Ara](3-a1)Gal [Golgi Apparatus] + UDP-galactose [Golgi Apparatus] + 4.2735 enzyme_A2GALT3 → Hyp(4-b1)Ara[(2-b1)Ara(2-a1)Gal](3-a1)Gal [Golgi Apparatus] + UDP [Golgi Apparatus] + 4.2735 enzyme_A2GALT3_rev | several | - | Cre16.g666334.t1.1 or Cre16.g666334.t2.1 or Cre16.g666334.t3.1 | -
UDP-arabinose:O-glycan 1,2-beta-L-arabinosyltransferase (4hproara(ara)galara) | Hyp(4-b1)Ara[(2-b1)Ara](3-a1)Gal + UDP-L-arabinose → Hyp(4-b1)Ara[(2-b1)Ara](3-a1)Gal(2-b1)Ara + UDP | Golgi Apparatus | - | - | -
UDP-galactose:O-glycan 1,2-alpha-D-galactosyltransferase (4hproara(ara)galaragal) | Hyp(4-b1)Ara[(2-b1)Ara](3-a1)Gal(2-b1)Ara [Golgi Apparatus] + UDP-galactose [Golgi Apparatus] + 4.2735 enzyme_A2GALT4 → Hyp(4-b1)Ara[(2-b1)Ara](3-a1)Gal(2-b1)Ara(2-a1)Gal [Golgi Apparatus] + UDP [Golgi Apparatus] + 4.2735 enzyme_A2GALT4_rev | several | - | Cre16.g666334.t1.1 or Cre16.g666334.t2.1 or Cre16.g666334.t3.1 | -
UDP-galactose:O-glycan 1,2-alpha-D-galactosyltransferase (4hproara(aragal)galara) | Hyp(4-b1)Ara[(2-b1)Ara](3-a1)Gal(2-b1)Ara [Golgi Apparatus] + UDP-galactose [Golgi Apparatus] + 4.2735 enzyme_A2GALT6 → Hyp(4-b1)Ara[(2-b1)Ara(2-a1)Gal](3-a1)Gal(2-b1)Ara [Golgi Apparatus] + UDP [Golgi Apparatus] + 4.2735 enzyme_A2GALT6_rev | several | - | Cre16.g666334.t1.1 or Cre16.g666334.t2.1 or Cre16.g666334.t3.1 | -
UDP-arabinose:O-glycan 1,2-beta-L-arabinosyltransferase (4hproaraaraara) | Hyp(4-b1)Ara(2-b1)Ara + UDP-L-arabinose → Hyp(4-b1)Ara(2-b1)Ara(2-b1)Ara + UDP | Golgi Apparatus | - | - | -
UDP-galactose:O-glycan 1,2-alpha-D-galactosyltransferase (4hproaraaraaragal) | Hyp(4-b1)Ara(2-b1)Ara(2-b1)Ara [Golgi Apparatus] + UDP-galactose [Golgi Apparatus] + 4.2735 enzyme_A2GALT5 → Hyp(4-b1)Ara(2-b1)Ara(2-b1)Ara(2-a1)Gal [Golgi Apparatus] + UDP [Golgi Apparatus] + 4.2735 enzyme_A2GALT5_rev | several | - | Cre16.g666334.t1.1 or Cre16.g666334.t2.1 or Cre16.g666334.t3.1 | -
UDP-galactose:O-glycan 1,3-alpha-D-galactosyltransferase (4hproaraara(ara)gal) | Hyp(4-b1)Ara(2-b1)Ara(2-b1)Ara [Golgi Apparatus] + UDP-galactose [Golgi Apparatus] + 4.2735 enzyme_A3GALT5 → Hyp(4-b1)Ara(2-b1)Ara[(2-b1)Ara](3-a1)Gal [Golgi Apparatus] + UDP [Golgi Apparatus] + 4.2735 enzyme_A3GALT5_rev | several | - | Cre16.g666334.t1.1 or Cre16.g666334.t2.1 or Cre16.g666334.t3.1 | -
prolyl 4-hydroxylase | 2-Oxoglutarate [cytosol] + O2 [cytosol] + L-Proline [cytosol] + 4.2735 enzyme_PROAKGOX1 → trans-4-Hydroxy-L-proline (protein-linked) [cytosol] + CO2 [cytosol] + Succinate [cytosol] + 4.2735 enzyme_PROAKGOX1_rev | several | 1.14.11, 1.14.11.2 | Cre01.g014650.t1.2 or Cre10.g443050.t1.2 or (Cre10.g459900.t1.1 or Cre10.g459900.t2.1) or Cre11.g481200.t1.2 or Cre02.g084450.t1.2 or (Cre03.g160200.t1.2 or Cre03.g160200.t2.1) or Cre04.g217931.t1.1 or Cre05.g244700.t1.1 or Cre08.g369300.t1.2 or Cre10.g428500.t1.1 | -

Genes: Cre16.g666334.t1.1, Cre16.g666334.t2.1, Cre16.g666334.t3.1, Cre01.g014650.t1.2, Cre10.g443050.t1.2, Cre10.g459900.t1.1, Cre10.g459900.t2.1, Cre11.g481200.t1.2, Cre02.g084450.t1.2, Cre03.g160200.t1.2, Cre03.g160200.t2.1, Cre04.g217931.t1.1, Cre05.g244700.t1.1, Cre08.g369300.t1.2, Cre10.g428500.t1.1

Subsystem: O-Glycan biosynthesis